One subsystem of Path2Models BMID000000140679, a genome-scale metabolic model of Streptococcus parasanguinis (strain ATCC 15912 / DSM 6778 / CIP 104372 / LMG 14537): 16 reactions and 25 genes.
The model assigns no subsystems; reactions are grouped by the KEGG pathway of their KEGG reaction, so a group may be only a fragment of its pathway. Arrows are two-way because the pipeline did not curate directions.

reaction | equation | compartment | EC | gene rule | PMID
pyruvate:pyruvate acetaldehydetransferase (decarboxylating) | H(+) + 2 pyruvate <=> CO(2) + 2-acetyllactate | intracellular | 2.2.1.6, 4.1.3.18 | HMPREF0833_RS09590 [HMPREF0833_11916] or ilvN [HMPREF0833_11917] or MetaCyc_GI5E_1990_MONOMER or MetaCyc_GI5E_1991_MONOMER | -
2,3-Dihydroxy-3-methylbutanoate:NADP+ oxidoreductase (isomerizing) | H(+) + 2-acetyllactate + NADPH <=> NADP(+) + 2,3-dihydroxy-3-methylbutanoate | intracellular | 1.1.1.86 | ilvC [HMPREF0833_11918] or MetaCyc_GI5E_1992_MONOMER | -
2,3-Dihydroxy-3-methylbutanoate hydro-lyase | 2,3-dihydroxy-3-methylbutanoate <=> H2O + 3-methyl-2-oxobutanoate | intracellular | 4.2.1.9 | ilvD [HMPREF0833_10486] or ilvD [HMPREF0833_11566] or MetaCyc_GI5E_507_MONOMER or MetaCyc_GI5E_1619_MONOMER | -
L-Valine:2-oxoglutarate aminotransferase | 3-methyl-2-oxobutanoate + L-glutamate <=> L-valine zwitterion + 2-oxoglutarate | intracellular | 2.6.1.42, 2.6.1.6 | HMPREF0833_RS02215 [HMPREF0833_10437] or HMPREF0833_RS05400 [HMPREF0833_11097] or MetaCyc_GI5E_455_MONOMER | -
(R)-Pantoate:NADP+ 2-oxidoreductase | H(+) + NADPH + 2-dehydropantoate <=> NADP(+) + (R)-pantoate | intracellular | 1.1.1.169 | HMPREF0833_RS07530 [HMPREF0833_11513] | -
N-[(R)-4'-Phosphopantothenoyl]-L-cysteine carboxy-lyase | H(+) + N-[(R)-4-phosphonatopantothenoyl]-L-cysteinate <=> CO(2) + D-pantetheine 4'-phosphate | intracellular | 4.1.1.36 | coaC [HMPREF0833_10459] or MetaCyc_GI5E_480_MONOMER | -
ATP:pantothenate 4'-phosphotransferase | H(+) + D-pantetheine 4'-phosphate + ADP <=> pantetheine + ATP | intracellular | 2.7.1.33, 2.7.1.34 | coaA [HMPREF0833_10660] | -
ATP:pantetheine-4'-phosphate adenylyltransferase | H(+) + ATP + D-pantetheine 4'-phosphate <=> diphosphate(3-) + 3'-dephospho-CoA(2-) | intracellular | 2.7.7.3 | coaD [HMPREF0833_10039] or MetaCyc_GI5E_54_MONOMER | -
ATP:dephospho-CoA 3'-phosphotransferase | H(+) + CoA + ADP <=> ATP + 3'-dephospho-CoA(2-) | intracellular | 2.7.1.24 | coaE [HMPREF0833_10925] or MetaCyc_GI5E_946_MONOMER | -
Dephospho-CoA nucleotidohydrolase | H2O + 3'-dephospho-CoA(2-) <=> 2 H(+) + AMP + D-pantetheine 4'-phosphate | intracellular | 3.6.1.9 | coaD [HMPREF0833_10039] | -
[Acyl-carrier-protein] 4'-pantetheine-phosphohydrolase | H2O + holo-[acyl-carrier protein] <=> apo-[acyl-carrier protein] + D-pantetheine 4'-phosphate | intracellular | 3.1.4.14 | - | -
CoA:apo-[acyl-carrier-protein] pantetheinephosphotransferase | CoA + apo-[acyl-carrier protein] <=> adenosine 3',5'-bisphosphate + holo-[acyl-carrier protein] | intracellular | 2.7.8.-, 2.7.8.7 | acpS [HMPREF0833_11103] or MetaCyc_GI5E_1125_MONOMER | -
(R)-4'-Phosphopantothenate:L-cysteine ligase | H(+) + diphosphate(3-) + AMP + N-[(R)-4-phosphonatopantothenoyl]-L-cysteinate <=> ATP + (R)-4'-phosphopantothenate + L-cysteine zwitterion | intracellular | 6.3.2.5 | HMPREF0833_RS02345 [HMPREF0833_10460] | -
(R)-4'-Phosphopantothenate:L-cysteine ligase | (R)-4'-phosphopantothenate + L-cysteine zwitterion + CTP(3-) <=> H(+) + diphosphate(3-) + CMP + N-[(R)-4-phosphonatopantothenoyl]-L-cysteinate | intracellular | 6.3.2.5 | HMPREF0833_RS02345 [HMPREF0833_10460] or MetaCyc_GI5E_481_MONOMER | -
ATP:pantothenate 4'-phosphotransferase | H(+) + N-[(R)-4-phosphonatopantothenoyl]-L-cysteinate + ADP <=> ATP + N-[(R)-pantothenoyl]-L-cysteinate | intracellular | 2.7.1.33 | coaA [HMPREF0833_10660] | -
ATP:pantothenate 4'-phosphotransferase | H(+) + (R)-4'-phosphopantothenate + ADP <=> ATP + (R)-pantothenate | intracellular | 2.7.1.33 | coaA [HMPREF0833_10660] or MetaCyc_GI5E_681_MONOMER | -

Genes: HMPREF0833_RS02215, HMPREF0833_RS05400, MetaCyc_GI5E_455_MONOMER, ilvD, MetaCyc_GI5E_507_MONOMER, MetaCyc_GI5E_1619_MONOMER, HMPREF0833_RS09590, ilvN, MetaCyc_GI5E_1990_MONOMER, MetaCyc_GI5E_1991_MONOMER, coaE, MetaCyc_GI5E_946_MONOMER, acpS, MetaCyc_GI5E_1125_MONOMER, coaA, coaC, MetaCyc_GI5E_480_MONOMER, HMPREF0833_RS02345, MetaCyc_GI5E_481_MONOMER, MetaCyc_GI5E_681_MONOMER, HMPREF0833_RS07530, ilvC, MetaCyc_GI5E_1992_MONOMER, coaD, MetaCyc_GI5E_54_MONOMER

Subsystem: Pantothenate and CoA biosynthesis